Pathway: Biosynthesis of cofactors - Singulisphaera acidiphila (part 2 of 2)
KEGG pathway saci01240
Organism: Singulisphaera acidiphila (Prokaryotes > Bacteria > Planctomycetota > Singulisphaera)
The steps and any description are KEGG's general ones. This genome's genes are matched to them by orthology.

Pimeloyl-ACP biosynthesis, BioC-BioH pathway, malonyl-ACP => pimeloyl-ACP (module M00572, partly present)
5) Enoylglutaryl-[acp] methyl ester => Glutaryl-[acp] methyl ester. Enoylglutaryl-[acp] methyl ester + NADPH + H+ <=> Glutaryl-[acp] methyl ester + NADP+ (R10118, EC 1.3.1.10). Catalysed by enoyl-[acyl-carrier protein] reductase I: Sinac_2577.
6) Glutaryl-[acp] methyl ester => 3-Ketopimeloyl-[acp] methyl ester. Glutaryl-[acp] methyl ester + Malonyl-[acyl-carrier protein] <=> 3-Ketopimeloyl-[acp] methyl ester + CO2 + Acyl-carrier protein (R10119, EC 2.3.1.179). Catalysed by 3-oxoacyl-[acyl-carrier-protein] synthase II: Sinac_0235, Sinac_1363, Sinac_1387, Sinac_1682, Sinac_2246, Sinac_6212, Sinac_6213, Sinac_6410, Sinac_7060.
7) 3-Ketopimeloyl-[acp] methyl ester => 3-Hydroxypimeloyl-[acp] methyl ester. 3-Ketopimeloyl-[acp] methyl ester + NADPH + H+ <=> 3-Hydroxypimeloyl-[acp] methyl ester + NADP+ (R10120, EC 1.1.1.100). Catalysed by 3-oxoacyl-[acyl-carrier protein] reductase: Sinac_0588, Sinac_1242, Sinac_1365, Sinac_1705, Sinac_2733, Sinac_2734, Sinac_6008.
8) 3-Hydroxypimeloyl-[acp] methyl ester => Enoylpimeloyl-[acp] methyl ester. 3-Hydroxypimeloyl-[acp] methyl ester <=> Enoylpimeloyl-[acp] methyl ester + H2O (R10121, EC 4.2.1.59). Catalysed by 3-hydroxyacyl-[acyl-carrier-protein] dehydratase: Sinac_2271, Sinac_6209, Sinac_6211.
9) Enoylpimeloyl-[acp] methyl ester => Pimeloyl-[acyl-carrier protein] methyl ester. Enoylpimeloyl-[acp] methyl ester + NADPH + H+ <=> Pimeloyl-[acyl-carrier protein] methyl ester + NADP+ (R10122, EC 1.3.1.10). Catalysed by enoyl-[acyl-carrier protein] reductase I: Sinac_2577.
10) Pimeloyl-[acyl-carrier protein] methyl ester => Pimeloyl-[acyl-carrier protein]. Reaction R09725. No gene is listed for this step.

De novo pyrimidine biosynthesis, glutamine (+ PRPP) => UMP (module M00051, partly present)
1) L-Glutamine => Carbamoyl phosphate. 2 ATP + L-Glutamine + HCO3- + H2O <=> 2 ADP + Orthophosphate + L-Glutamate + Carbamoyl phosphate (R00575, EC 6.3.5.5). Catalysed by carbamoyl-phosphate synthase large subunit: Sinac_0210, Sinac_7091; carbamoyl-phosphate synthase small subunit: Sinac_6803.
2) Carbamoyl phosphate => N-Carbamoyl-L-aspartate. Carbamoyl phosphate + L-Aspartate <=> Orthophosphate + N-Carbamoyl-L-aspartate (R01397, EC 2.1.3.2). Catalysed by aspartate carbamoyltransferase catalytic subunit: Sinac_3037.
3) N-Carbamoyl-L-aspartate => (S)-Dihydroorotate. (S)-Dihydroorotate + H2O <=> N-Carbamoyl-L-aspartate (R01993, EC 3.5.2.3). Catalysed by dihydroorotase: Sinac_3038, Sinac_6922.
4) (S)-Dihydroorotate => Orotate. (S)-Dihydroorotate + NAD+ <=> Orotate + H+ + NADH (R01869, EC 1.3.1.14). Catalysed by dihydroorotate dehydrogenase electron transfer subunit: Sinac_4564; dihydroorotate dehydrogenase (NAD+) catalytic subunit: Sinac_0739.
5) Orotate + 5-Phospho-alpha-D-ribose 1-diphosphate => Orotidine 5'-phosphate. Orotidine 5'-phosphate + Diphosphate <=> Orotate + 5-Phospho-alpha-D-ribose 1-diphosphate (R01870, EC 2.4.2.10). Catalysed by orotate phosphoribosyltransferase: Sinac_1109.
6) Orotidine 5'-phosphate => UMP. Orotidine 5'-phosphate <=> UMP + CO2 (R00965, EC 4.1.1.23). Catalysed by orotidine-5'-phosphate decarboxylase: Sinac_6904.

Methanofuran biosynthesis (module M00935, partly present)
1) D-Glyceraldehyde 3-phosphate => (5-Formylfuran-3-yl)methyl phosphate. (5-Formylfuran-3-yl)methyl phosphate + Orthophosphate + 2 H2O <=> 2 D-Glyceraldehyde 3-phosphate (R10935, EC 4.2.3.153). Catalysed by (5-formylfuran-3-yl)methyl phosphate synthase: Sinac_2321.
2) (5-Formylfuran-3-yl)methyl phosphate => [5-(Aminomethyl)furan-3-yl]methyl phosphate. Reaction R11038. No gene is listed for this step.
3) [5-(Aminomethyl)furan-3-yl]methyl phosphate => [5-(Aminomethyl)furan-3-yl]methyl diphosphate. [5-(Aminomethyl)furan-3-yl]methyl phosphate + ATP <=> [5-(Aminomethyl)furan-3-yl]methyl diphosphate + ADP (R11039, EC 2.7.4.31). Catalysed by 5-(aminomethyl)-3-furanmethanol phosphate kinase: Sinac_1215.
4) New starting compound: L-Tyrosine => Tyramine. L-Tyrosine <=> Tyramine + CO2 (R00736, EC 4.1.1.25). Catalysed by tyrosine decarboxylase / aspartate 1-decarboxylase: Sinac_0199.
5) Tyramine => gamma-Glutamyltyramine. ATP + Tyramine + L-Glutamate <=> ADP + Orthophosphate + gamma-Glutamyltyramine (R10902, EC 6.3.4.24). Catalysed by tyramine---L-glutamate ligase: Sinac_1217.
6) [5-(Aminomethyl)furan-3-yl]methyl diphosphate + gamma-Glutamyltyramine => (4-{4-[2-(gamma-L-Glutamylamino)ethyl]phenoxymethyl}furan-2-yl)methanamine. [5-(Aminomethyl)furan-3-yl]methyl diphosphate + gamma-Glutamyltyramine <=> (4-{4-[2-(gamma-L-Glutamylamino)ethyl]phenoxymethyl}furan-2-yl)methanamine + Diphosphate (R11040, EC 2.5.1.131). Catalysed by (4-(4-[2-(gamma-L-glutamylamino)ethyl]phenoxymethyl)furan-2-yl)methanamine synthase: Sinac_1216.

Menaquinone biosynthesis, futalosine pathway (module M00930, partly present)
1) Chorismate => 3-[(1-Carboxyvinyl)oxy]benzoate. Chorismate <=> 3-[(1-Carboxyvinyl)oxy]benzoate + H2O (R10666, EC 4.2.1.151). Catalysed by chorismate dehydratase: Sinac_6080.
2) 3-[(1-Carboxyvinyl)oxy]benzoate => 6-Amino-6-deoxyfutalosine. S-Adenosyl-L-methionine + 3-[(1-Carboxyvinyl)oxy]benzoate + H2O <=> 6-Amino-6-deoxyfutalosine + L-Methionine + HCO3- (R10667, EC 2.5.1.120). Catalysed by aminodeoxyfutalosine synthase: Sinac_1135.
3) 6-Amino-6-deoxyfutalosine => Futalosine. 6-Amino-6-deoxyfutalosine + H2O <=> Futalosine + Ammonia (R10695, EC 3.5.4.40). Catalysed by aminodeoxyfutalosine deaminase: Sinac_6076.
4) Futalosine => Dehypoxanthine futalosine. Reaction R08587. No gene is listed for this step.
5) Dehypoxanthine futalosine => Cyclic dehypoxanthine futalosine. Dehypoxanthine futalosine + S-Adenosyl-L-methionine <=> Cyclic dehypoxanthine futalosine + 5'-Deoxyadenosine + L-Methionine (R08588, EC 1.21.98.1). Catalysed by cyclic dehypoxanthinyl futalosine synthase: Sinac_6079.
6) Cyclic dehypoxanthine futalosine => 1,4-Dihydroxy-6-naphthoate. Cyclic dehypoxanthine futalosine <=> 1,4-Dihydroxy-6-naphthoate + Glycerone (R08589, EC 4.1.99.29). Catalysed by 5,8-dihydroxy-2-naphthoate synthase: Sinac_6552.

Thiamine biosynthesis, prokaryotes, AIR (+ DXP/glycine) => TMP/TPP (module M00895, partly present)
1) Sulfur-carrier protein => Adenylyl-[sulfur-carrier protein]. Reaction R07459. No gene is listed for this step.
2) Adenylyl-[sulfur-carrier protein] => Thiocarboxy-[sulfur-carrier protein]. Reaction R07461. No gene is listed for this step.
3) New starting compound: Glycine => Iminoglycine. Glycine + Oxygen <=> Iminoglycine + Hydrogen peroxide (R07463, EC 1.4.3.19). Catalysed by glycine oxidase: Sinac_5203, Sinac_7304.
4) 1-Deoxy-D-xylulose 5-phosphate + Iminoglycine + Thiocarboxy-[sulfur-carrier protein] => 2-[(2R,5Z)-2-Carboxy-4-methylthiazol-5(2H)-ylidene]ethyl phosphate. 1-Deoxy-D-xylulose 5-phosphate + Iminoglycine + Thiocarboxy-[sulfur-carrier protein] <=> 2-[(2R,5Z)-2-Carboxy-4-methylthiazol-5(2H)-ylidene]ethyl phosphate + Sulfur-carrier protein + 2 H2O (R10247, EC 2.8.1.10). Catalysed by thiazole synthase: Sinac_5252.
5) 2-[(2R,5Z)-2-Carboxy-4-methylthiazol-5(2H)-ylidene]ethyl phosphate => 2-(2-Carboxy-4-methylthiazol-5-yl)ethyl phosphate. Reaction R09977. No gene is listed for this step.
6) New starting compound: Aminoimidazole ribotide => 4-Amino-2-methyl-5-(phosphooxymethyl)pyrimidine. Aminoimidazole ribotide + S-Adenosyl-L-methionine <=> 4-Amino-2-methyl-5-(phosphooxymethyl)pyrimidine + 5'-Deoxyadenosine + L-Methionine + Formate + CO (R03472, EC 4.1.99.17). Catalysed by phosphomethylpyrimidine synthase: Sinac_6682.
7) 4-Amino-2-methyl-5-(phosphooxymethyl)pyrimidine => 4-Amino-5-hydroxymethyl-2-methylpyrimidine diphosphate. Reaction R04509. No gene is listed for this step.
8) 4-Amino-5-hydroxymethyl-2-methylpyrimidine diphosphate + 2-(2-Carboxy-4-methylthiazol-5-yl)ethyl phosphate => Thiamin monophosphate. 4-Amino-5-hydroxymethyl-2-methylpyrimidine diphosphate + 2-(2-Carboxy-4-methylthiazol-5-yl)ethyl phosphate <=> Thiamin monophosphate + Diphosphate + CO2 (R10712, EC 2.5.1.3). Catalysed by thiamine-phosphate pyrophosphorylase: Sinac_4788.
9) Thiamin monophosphate => Thiamin diphosphate. ATP + Thiamin monophosphate <=> ADP + Thiamin diphosphate (R00617, EC 2.7.4.16). Catalysed by thiamine-monophosphate kinase: Sinac_5349.

Pantothenate biosynthesis, valine/L-aspartate => pantothenate (module M00119, partly present)
1) L-Valine <=> 3-Methyl-2-oxobutanoic acid. L-Valine + 2-Oxoglutarate <=> 3-Methyl-2-oxobutanoic acid + L-Glutamate (R01214, EC 2.6.1.42). Catalysed by branched-chain amino acid aminotransferase: Sinac_5020, Sinac_5243.
2) 3-Methyl-2-oxobutanoic acid => 2-Dehydropantoate. 5,10-Methylenetetrahydrofolate + 3-Methyl-2-oxobutanoic acid + H2O <=> Tetrahydrofolate + 2-Dehydropantoate (R01226, EC 2.1.2.11). Catalysed by 3-methyl-2-oxobutanoate hydroxymethyltransferase: Sinac_2916.
3) 2-Dehydropantoate => (R)-Pantoate. Reaction R02472. No gene is listed for this step.
4) New starting compound: L-Aspartate => beta-Alanine. L-Aspartate <=> beta-Alanine + CO2 (R00489, EC 4.1.1.11). Catalysed by aspartate 1-decarboxylase: Sinac_5314; tyrosine decarboxylase / aspartate 1-decarboxylase: Sinac_0199.
5) (R)-Pantoate + beta-Alanine => Pantothenate. ATP + (R)-Pantoate + beta-Alanine <=> AMP + Diphosphate + Pantothenate (R02473, EC 6.3.2.1). Catalysed by pantoate--beta-alanine ligase: Sinac_5313.

Further reactions
  (1R,6R)-6-Hydroxy-2-succinylcyclohexa-2,4-diene-1-carboxylate => 2-Succinylbenzoate. 2-Succinylbenzoate + H2O <=> (1R,6R)-6-Hydroxy-2-succinylcyclohexa-2,4-diene-1-carboxylate (R04031, EC 4.2.1.113). Catalysed by o-succinylbenzoate synthase: Sinac_3713, Sinac_5559.
  Precorrin 2 => Precorrin 3A. S-Adenosyl-L-methionine + Precorrin 2 <=> S-Adenosyl-L-homocysteine + Precorrin 3A + H+ (R03948, EC 2.1.1.130). Catalysed by precorrin-2/cobalt-factor-2 C20-methyltransferase: Sinac_1607.
  Precorrin 4 => Precorrin 5. S-Adenosyl-L-methionine + Precorrin 4 <=> S-Adenosyl-L-homocysteine + Precorrin 5 (R05181, EC 2.1.1.133). Catalysed by precorrin-4/cobalt-precorrin-4 C11-methyltransferase: Sinac_5980.
  Precorrin 6Y => Precorrin 8X. 2 S-Adenosyl-L-methionine + Precorrin 6Y <=> 2 S-Adenosyl-L-homocysteine + Precorrin 8X + CO2 (R05149, EC 2.1.1.132). Catalysed by precorrin-6B C5,15-methyltransferase / cobalt-precorrin-6B C5,C15-methyltransferase: Sinac_1410, Sinac_1621.
  Hydrogenobyrinate => Hydrogenobyrinate a,c diamide. Hydrogenobyrinate + 2 L-Glutamine + 2 ATP + 2 H2O <=> Hydrogenobyrinate a,c diamide + 2 Orthophosphate + 2 L-Glutamate + 2 ADP (R05224, EC 6.3.5.9). Catalysed by cobyrinic acid a,c-diamide synthase: Sinac_5979, Sinac_6645.
  Hydrogenobyrinate a,c diamide => Cob(II)yrinate a,c diamide. Hydrogenobyrinate a,c diamide + Cobalt ion + ATP + H2O <=> Cob(II)yrinate a,c diamide + Orthophosphate + ADP + H+ (R05227, EC 6.6.1.2). Catalysed by cobaltochelatase CobN: Sinac_1587, Sinac_3074.
  Demethylmenaquinol => Menaquinol. Demethylmenaquinol + S-Adenosyl-L-methionine <=> Menaquinol + S-Adenosyl-L-homocysteine (R09736, EC 2.1.1.163). Catalysed by demethylmenaquinone methyltransferase / 2-methoxy-6-polyprenyl-1,4-benzoquinol methylase: Sinac_1696.
  4-Hydroxybenzoate + all-trans-Polyprenyl diphosphate => 4-Hydroxy-3-polyprenylbenzoate. all-trans-Polyprenyl diphosphate + 4-Hydroxybenzoate <=> 4-Hydroxy-3-polyprenylbenzoate + Diphosphate (R05000, EC 2.5.1.39). Catalysed by 4-hydroxybenzoate polyprenyltransferase: Sinac_1699.
  4-Hydroxy-3-polyprenylbenzoate => 2-Polyprenylphenol. 2-Polyprenylphenol + CO2 <=> 4-Hydroxy-3-polyprenylbenzoate (R04985, EC 4.1.1.98). Catalysed by 4-hydroxy-3-polyprenylbenzoate decarboxylase: Sinac_1695; flavin prenyltransferase: Sinac_1697.
  2-Methoxy-6-all-trans-polyprenyl-1,4-benzoquinol => 5-Methoxy-2-methyl-3-(all-trans-polyprenyl)benzene-1,4-diol. S-Adenosyl-L-methionine + 2-Methoxy-6-all-trans-polyprenyl-1,4-benzoquinol <=> S-Adenosyl-L-homocysteine + 5-Methoxy-2-methyl-3-(all-trans-polyprenyl)benzene-1,4-diol (R09737, EC 2.1.1.201). Catalysed by demethylmenaquinone methyltransferase / 2-methoxy-6-polyprenyl-1,4-benzoquinol methylase: Sinac_1696.
  L-Tryptophan => L-Formylkynurenine. L-Tryptophan + Oxygen <=> L-Formylkynurenine (R00678, EC 1.13.11.52). Catalysed by indoleamine 2,3-dioxygenase: Sinac_2518.
  D-Fructose 6-phosphate => D-Mannose 6-phosphate. D-Mannose 6-phosphate <=> D-Fructose 6-phosphate (R00772, EC 5.3.1.8). Catalysed by mannose-6-phosphate isomerase: Sinac_2015, Sinac_2890, Sinac_6073.
  6-(Hydroxymethyl)-7,8-dihydropterin => Dihydropteroate. 6-(Hydroxymethyl)-7,8-dihydropterin + 4-Aminobenzoate <=> Dihydropteroate + H2O (R03066, EC 2.5.1.15). Catalysed by dihydropteroate synthase: Sinac_6820.
  6-Hydroxymethyl-7,8-dihydropterin diphosphate => Dihydropteroate. 6-Hydroxymethyl-7,8-dihydropterin diphosphate + 4-Aminobenzoate <=> Diphosphate + Dihydropteroate (R03067, EC 2.5.1.15). Catalysed by dihydropteroate synthase: Sinac_6820.
  Dihydropteroate => Dihydrofolate. ATP + Dihydropteroate + L-Glutamate <=> ADP + Orthophosphate + Dihydrofolate (R02237, EC 6.3.2.12, 6.3.2.17). Catalysed by dihydrofolate synthase / folylpolyglutamate synthase: Sinac_5224.
  Dihydrofolate <=> Tetrahydrofolate. Tetrahydrofolate + NAD+ <=> Dihydrofolate + NADH + H+ (R00936, EC 1.5.1.3). Catalysed by dihydrofolate reductase: Sinac_3576.
  Dihydrofolate <=> Tetrahydrofolate. Tetrahydrofolate + NADP+ <=> Dihydrofolate + NADPH + H+ (R00939, EC 1.5.1.3). Catalysed by dihydrofolate reductase: Sinac_3576.
  D-Glucose 1-phosphate => UDP-glucose. UTP + D-Glucose 1-phosphate <=> Diphosphate + UDP-glucose (R00289, EC 2.7.7.9). Catalysed by UTP--glucose-1-phosphate uridylyltransferase: Sinac_2860.
  UDP-glucose => UDP-glucuronate. UDP-glucose + H2O + 2 NAD+ <=> UDP-glucuronate + 2 NADH + 2 H+ (R00286, EC 1.1.1.22). Catalysed by UDPglucose 6-dehydrogenase: Sinac_0213.
  L-Gulonate => L-Gulono-1,4-lactone. L-Gulono-1,4-lactone + H2O <=> L-Gulonate (R02933, EC 3.1.1.17). Catalysed by gluconolactonase: Sinac_2387, Sinac_4853, Sinac_5868, Sinac_7120, Sinac_7488.
  3-Amino-2-oxopropyl phosphate => Pyridoxine phosphate. 3-Amino-2-oxopropyl phosphate + 1-Deoxy-D-xylulose 5-phosphate <=> Pyridoxine phosphate + Orthophosphate + 2 H2O (R05838, EC 2.6.99.2). Catalysed by pyridoxine 5-phosphate synthase: Sinac_5593.
  Pyridoxine phosphate => Pyridoxal phosphate. Pyridoxine phosphate + Oxygen <=> Hydrogen peroxide + Pyridoxal phosphate (R00278, EC 1.4.3.5). Catalysed by pyridoxamine 5'-phosphate oxidase: Sinac_2835.
  Thiamin monophosphate => Thiamine. Thiamin monophosphate + H2O <=> Thiamine + Orthophosphate (R02135, EC 3.1.3.1). Catalysed by alkaline phosphatase: Sinac_0276.
  (2R)-O-Phospho-3-sulfolactate => (2R)-3-Sulfolactate. (2R)-O-Phospho-3-sulfolactate + H2O <=> (2R)-3-Sulfolactate + Orthophosphate (R05789, EC 3.1.3.71). Catalysed by 2-phosphosulfolactate phosphatase: Sinac_5012.
  3-Aminopropanal => beta-Alanine. 3-Aminopropanal + NAD+ + H2O <=> beta-Alanine + NADH + H+ (R00904, EC 1.2.1.3). Catalysed by aldehyde dehydrogenase (NAD+): Sinac_1421, Sinac_5995, Sinac_6246.
  8-Amino-7-(carboxyamino)nonanoate => Dethiobiotin. 8-Amino-7-(carboxyamino)nonanoate + ATP <=> Dethiobiotin + ADP + Orthophosphate (R12934, EC 6.3.3.3). Catalysed by dethiobiotin synthetase: Sinac_6579.
  7,8-Dihydroneopterin 3'-triphosphate => 7,8-Dihydroneopterin. 7,8-Dihydroneopterin 3'-triphosphate + 3 H2O <=> 7,8-Dihydroneopterin + 3 Orthophosphate (R04620, EC 3.1.3.1). Catalysed by alkaline phosphatase: Sinac_0276; alkaline phosphatase D: Sinac_0891, Sinac_7244.
  Chorismate => 4-Amino-4-deoxychorismate. Chorismate + L-Glutamine <=> 4-Amino-4-deoxychorismate + L-Glutamate (R01716, EC 2.6.1.85). Catalysed by para-aminobenzoate synthetase component II: Sinac_6557; para-aminobenzoate synthetase component I: Sinac_6323.
  Phylloquinone => Phylloquinol. Phylloquinone + NADH + H+ <=> Phylloquinol + NAD+ (R03816, EC 1.6.5.2). Catalysed by NAD(P)H dehydrogenase (quinone): Sinac_3880.
  Heme => Heme O. Heme + H2O + trans,trans-Farnesyl diphosphate <=> Heme O + Diphosphate (R07411, EC 2.5.1.141). Catalysed by heme o synthase: Sinac_6888.
  Heme O => Heme A. Heme O + H2O + 2 Acceptor <=> Heme A + 2 Reduced acceptor (R07412, EC 1.17.99.9). Catalysed by heme a synthase: Sinac_6887.
  GTP => 7,8-Dihydroneopterin 3'-triphosphate. GTP + H2O <=> 7,8-Dihydroneopterin 3'-triphosphate + Formate (R00424, EC 3.5.4.16). Catalysed by GTP cyclohydrolase IA: Sinac_2992.
  7,8-Dihydroneopterin 3'-triphosphate => 6-Pyruvoyltetrahydropterin. 7,8-Dihydroneopterin 3'-triphosphate <=> 6-Pyruvoyltetrahydropterin + Triphosphate (R04286, EC 4.2.3.12). Catalysed by 6-pyruvoyltetrahydropterin/6-carboxytetrahydropterin synthase: Sinac_1233, Sinac_5864.
  4-Methyl-5-(2-phosphooxyethyl)thiazole + 4-Amino-5-hydroxymethyl-2-methylpyrimidine diphosphate => Thiamin monophosphate. 4-Amino-5-hydroxymethyl-2-methylpyrimidine diphosphate + 4-Methyl-5-(2-phosphooxyethyl)thiazole <=> Diphosphate + Thiamin monophosphate (R03223, EC 2.5.1.3). Catalysed by thiamine-phosphate pyrophosphorylase: Sinac_4788.
  Menaquinone => Menaquinol. Menaquinone + H+ + NADH <=> Menaquinol + NAD+ (R02964, EC 1.6.5.2). Catalysed by NAD(P)H dehydrogenase (quinone): Sinac_3880.
  NAD+ => NADP+. ATP + NAD+ <=> ADP + NADP+ (R00104, EC 2.7.1.23). Catalysed by NAD+ kinase: Sinac_7458.
  Dihydrofolate <=> Folate. Dihydrofolate + NAD+ <=> Folate + NADH + H+ (R02235, EC 1.5.1.3). Catalysed by dihydrofolate reductase: Sinac_3576.
  Folate => Tetrahydrofolate. Tetrahydrofolate + 2 NAD+ <=> Folate + 2 NADH + 2 H+ (R00937, EC 1.5.1.3). Catalysed by dihydrofolate reductase: Sinac_3576.
  Tetrahydrofolate <=> THF-L-glutamate. ATP + Tetrahydrofolate + L-Glutamate <=> ADP + Orthophosphate + THF-L-glutamate (R00942, EC 6.3.2.17). Catalysed by dihydrofolate synthase / folylpolyglutamate synthase: Sinac_5224.
  Folate => Tetrahydrofolate. Tetrahydrofolate + 2 NADP+ <=> Folate + 2 NADPH + 2 H+ (R00940, EC 1.5.1.3). Catalysed by dihydrofolate reductase: Sinac_3576.
  Dihydrofolate <=> Folate. Dihydrofolate + NADP+ <=> Folate + NADPH + H+ (R02236, EC 1.5.1.3). Catalysed by dihydrofolate reductase: Sinac_3576.
  UDP-glucuronate <=> UDP-D-galacturonate (R01385, EC 5.1.3.6). Catalysed by UDP-glucuronate 4-epimerase: Sinac_5448.
  Enzyme N6-(dihydrolipoyl)lysine <=> Enzyme N6-(lipoyl)lysine. Enzyme N6-(dihydrolipoyl)lysine + NAD+ <=> Enzyme N6-(lipoyl)lysine + NADH + H+ (R07618, EC 1.8.1.4). Catalysed by dihydrolipoyl dehydrogenase: Sinac_6538, Sinac_6547.
  L-Methionine => S-Adenosyl-L-methionine. Orthophosphate + Diphosphate + S-Adenosyl-L-methionine <=> ATP + L-Methionine + H2O (R00177, EC 2.5.1.6). Catalysed by S-adenosylmethionine synthetase: Sinac_0567.
  Nicotinate => Nicotinate D-ribonucleotide. Nicotinate D-ribonucleotide + Diphosphate + ADP + Orthophosphate <=> Nicotinate + 5-Phospho-alpha-D-ribose 1-diphosphate + ATP + H2O + H+ (R01724, EC 6.3.4.21). Catalysed by nicotinate phosphoribosyltransferase: Sinac_1716.
  Cob(I)alamin => Cobamide coenzyme. ATP + Cob(I)alamin <=> Triphosphate + Cobamide coenzyme (R01492, EC 2.5.1.17). Catalysed by cob(I)alamin adenosyltransferase: Sinac_5623; cob(I)alamin adenosyltransferase: Sinac_1592.
  Biopterin => Tetrahydrobiopterin. Tetrahydrobiopterin + 2 NADP+ <=> Biopterin + 2 NADPH + 2 H+ (R01812, EC 1.5.1.33). Catalysed by pteridine reductase: Sinac_5624.
  3-(4-Hydroxyphenyl)pyruvate => Homogentisate. 3-(4-Hydroxyphenyl)pyruvate + Oxygen <=> Homogentisate + CO2 (R02521, EC 1.13.11.27). Catalysed by 4-hydroxyphenylpyruvate dioxygenase: Sinac_1068.
  L-Cysteine => [Enzyme]-S-sulfanylcysteine. [Enzyme]-cysteine + L-Cysteine <=> [Enzyme]-S-sulfanylcysteine + L-Alanine (R07460, EC 2.8.1.7). Catalysed by cysteine desulfurase: Sinac_0245, Sinac_3572.
  Reduced FMN => Dimethylbenzimidazole. Reduced FMN + Oxygen <=> Dimethylbenzimidazole + D-Erythrose 4-phosphate + H2O (R09083, EC 1.13.11.79). Catalysed by 5,6-dimethylbenzimidazole synthase: Sinac_2349.
  Octanoic acid => [Lipoyl-carrier protein E2]-N6-octanoyl-L-lysine. ATP + Octanoic acid + Lipoyl-carrier protein E2 <=> [Lipoyl-carrier protein E2]-N6-octanoyl-L-lysine + AMP + Diphosphate (R12429, EC 6.3.1.20). Catalysed by lipoate---protein ligase: Sinac_6534.
  Biopterin => 7,8-Dihydrobiopterin. 7,8-Dihydrobiopterin + NADP+ <=> Biopterin + NADPH + H+ (R12644, EC 1.5.1.33). Catalysed by pteridine reductase: Sinac_5624.
  7,8-Dihydrobiopterin => Tetrahydrobiopterin. Tetrahydrobiopterin + NADP+ <=> 7,8-Dihydrobiopterin + NADPH + H+ (R11765, EC 1.5.1.3, 1.5.1.33). Catalysed by dihydrofolate reductase: Sinac_3576; pteridine reductase: Sinac_5624.
  THF-polyglutamate <=> THF-polyglutamate. ATP + THF-polyglutamate(n) + L-Glutamate <=> ADP + Orthophosphate + THF-polyglutamate(n+1) (R04241, EC 6.3.2.17). Catalysed by dihydrofolate synthase / folylpolyglutamate synthase: Sinac_5224.

Other genes on the map
  Sinac_5497: 2-amino-4-hydroxy-6-hydroxymethyldihydropteridine pyrophosphokinase [K00950; EC 2.7.6.3]

Modules complete in this genome
  Adenine ribonucleotide biosynthesis, IMP => ADP,ATP (M00049)
  Pyrimidine ribonucleotide biosynthesis, UMP => UDP/UTP,CDP/CTP (M00052)
  C1-unit interconversion, prokaryotes (M00140)
  NAD biosynthesis, aspartate => quinolinate => NAD (M00115)
  Coenzyme A biosynthesis, pantothenate => CoA (M00120)
  Biotin biosynthesis, pimeloyl-ACP/CoA => biotin (M00123)
  Siroheme biosynthesis, glutamyl-tRNA => siroheme (M00846)
  Lipoic acid biosynthesis, plants and bacteria, octanoyl-ACP => dihydrolipoyl-E2/H (M00881)
  Molybdenum cofactor biosynthesis, GTP => molybdenum cofactor (M00880)
  Heme biosynthesis, bacteria, glutamyl-tRNA => coproporphyrin III => heme (M00926)
